Metabolic pathways - Shewanella putrefaciens 200 (part 3 of 8)
KEGG pathway shp01100
Organism: Shewanella putrefaciens 200 (Prokaryotes > Bacteria > other Gammaproteobacteria > Shewanella)
Genes are placed on KEGG's reference pathway by orthology. The organism may not use every step.

[Ubiquinone biosynthesis, prokaryotes, chorismate (+ polyprenyl-PP) => ubiquinol (module M00117, complete in this genome)]
Step 7: 2-Methoxy-6-all-trans-polyprenyl-1,4-benzoquinol <=> 5-Methoxy-2-methyl-3-(all-trans-polyprenyl)benzene-1,4-diol. S-Adenosyl-L-methionine + 2-Methoxy-6-all-trans-polyprenyl-1,4-benzoquinol <=> S-Adenosyl-L-homocysteine + 5-Methoxy-2-methyl-3-(all-trans-polyprenyl)benzene-1,4-diol (R09737, EC 2.1.1.201). Catalysed by demethylmenaquinone methyltransferase / 2-methoxy-6-polyprenyl-1,4-benzoquinol methylase: Sput200_0430.
Step 8: 5-Methoxy-2-methyl-3-(all-trans-polyprenyl)benzene-1,4-diol <=> 3-Demethylubiquinol. 5-Methoxy-2-methyl-3-(all-trans-polyprenyl)benzene-1,4-diol + Reduced acceptor + Oxygen <=> 3-Demethylubiquinol + Acceptor + H2O (R12067, EC 1.14.99.60). Catalysed by 3-demethoxyubiquinol 3-hydroxylase: Sput200_2997.
Step 9: 3-Demethylubiquinol <=> Ubiquinol. S-Adenosyl-L-methionine + 3-Demethylubiquinol <=> S-Adenosyl-L-homocysteine + Ubiquinol (R12657, EC 2.1.1.64). Catalysed by 2-polyprenyl-6-hydroxyphenyl methylase / 3-demethylubiquinone-9 3-methyltransferase: Sput200_1939.

[Thiamine biosynthesis, prokaryotes, AIR (+ DXP/tyrosine) => TMP/TPP (module M00127, complete in this genome)]
Step 1: Sulfur-carrier protein <=> Adenylyl-[sulfur-carrier protein]. Sulfur-carrier protein + ATP <=> Adenylyl-[sulfur-carrier protein] + Diphosphate (R07459, EC 2.7.7.73). Catalysed by sulfur carrier protein ThiS adenylyltransferase: Sput200_2066.
Step 2: Adenylyl-[sulfur-carrier protein] <=> Thiocarboxy-[sulfur-carrier protein]. [Enzyme]-S-sulfanylcysteine + Adenylyl-[sulfur-carrier protein] + Reduced acceptor <=> AMP + Thiocarboxy-[sulfur-carrier protein] + [Enzyme]-cysteine + Acceptor (R07461, EC 2.8.1.4). Catalysed by tRNA uracil 4-sulfurtransferase: Sput200_1286.
Step 3: New starting compound: L-Tyrosine <=> Iminoglycine. L-Tyrosine + S-Adenosyl-L-methionine + Reduced acceptor <=> Iminoglycine + 4-Cresol + 5'-Deoxyadenosine + L-Methionine + Acceptor (R10246, EC 4.1.99.19). Catalysed by 2-iminoacetate synthase: Sput200_2063.
Step 4: 1-Deoxy-D-xylulose 5-phosphate + Iminoglycine + Thiocarboxy-[sulfur-carrier protein] <=> 2-[(2R,5Z)-2-Carboxy-4-methylthiazol-5(2H)-ylidene]ethyl phosphate. 1-Deoxy-D-xylulose 5-phosphate + Iminoglycine + Thiocarboxy-[sulfur-carrier protein] <=> 2-[(2R,5Z)-2-Carboxy-4-methylthiazol-5(2H)-ylidene]ethyl phosphate + Sulfur-carrier protein + 2 H2O (R10247, EC 2.8.1.10). Catalysed by thiazole synthase: Sput200_2064.
Step 5: 2-[(2R,5Z)-2-Carboxy-4-methylthiazol-5(2H)-ylidene]ethyl phosphate <=> 2-(2-Carboxy-4-methylthiazol-5-yl)ethyl phosphate. Reaction R09977. No gene is listed for this step.
Step 6: New starting compound: Aminoimidazole ribotide <=> 4-Amino-2-methyl-5-(phosphooxymethyl)pyrimidine. Aminoimidazole ribotide + S-Adenosyl-L-methionine <=> 4-Amino-2-methyl-5-(phosphooxymethyl)pyrimidine + 5'-Deoxyadenosine + L-Methionine + Formate + CO (R03472, EC 4.1.99.17). Catalysed by phosphomethylpyrimidine synthase: Sput200_2068.
Step 7: 4-Amino-2-methyl-5-(phosphooxymethyl)pyrimidine <=> 4-Amino-5-hydroxymethyl-2-methylpyrimidine diphosphate. ATP + 4-Amino-2-methyl-5-(phosphooxymethyl)pyrimidine <=> ADP + 4-Amino-5-hydroxymethyl-2-methylpyrimidine diphosphate (R04509, EC 2.7.4.7). Catalysed by hydroxymethylpyrimidine kinase / phosphomethylpyrimidine kinase / thiamine-phosphate diphosphorylase: Sput200_2067.
Step 8: 4-Amino-5-hydroxymethyl-2-methylpyrimidine diphosphate + 2-(2-Carboxy-4-methylthiazol-5-yl)ethyl phosphate <=> Thiamin monophosphate. 4-Amino-5-hydroxymethyl-2-methylpyrimidine diphosphate + 2-(2-Carboxy-4-methylthiazol-5-yl)ethyl phosphate <=> Thiamin monophosphate + Diphosphate + CO2 (R10712, EC 2.5.1.3). Catalysed by hydroxymethylpyrimidine kinase / phosphomethylpyrimidine kinase / thiamine-phosphate diphosphorylase: Sput200_2067.
Step 9: Thiamin monophosphate <=> Thiamin diphosphate. ATP + Thiamin monophosphate <=> ADP + Thiamin diphosphate (R00617, EC 2.7.4.16). Catalysed by thiamine-monophosphate kinase: Sput200_2911.

[Deoxyribonucleotide biosynthesis, ADP/GDP/CDP/UDP => dATP/dGTP/dCTP/dUTP (module M00053, complete in this genome)]
Step 1: ADP <=> dADP. dADP + Thioredoxin disulfide + H2O <=> Thioredoxin + ADP (R02017, EC 1.17.4.1). Catalysed by ribonucleoside-diphosphate reductase alpha chain: Sput200_1937; ribonucleoside-diphosphate reductase beta chain: Sput200_1936.
Step 2: dADP <=> dATP. ATP + dADP <=> ADP + dATP (R01137, EC 2.7.4.6). Catalysed by nucleoside-diphosphate kinase: Sput200_1868.
Step 3: New starting compound: GDP <=> dGDP. dGDP + Thioredoxin disulfide + H2O <=> GDP + Thioredoxin (R02019, EC 1.17.4.1). Catalysed by ribonucleoside-diphosphate reductase alpha chain: Sput200_1937; ribonucleoside-diphosphate reductase beta chain: Sput200_1936.
Step 4: dGDP <=> dGTP. ATP + dGDP <=> ADP + dGTP (R01857, EC 2.7.4.6). Catalysed by nucleoside-diphosphate kinase: Sput200_1868.
Step 5: New starting compound: CDP <=> dCDP. dCDP + Thioredoxin disulfide + H2O <=> Thioredoxin + CDP (R02024, EC 1.17.4.1). Catalysed by ribonucleoside-diphosphate reductase alpha chain: Sput200_1937; ribonucleoside-diphosphate reductase beta chain: Sput200_1936.
Step 6: dCDP <=> dCTP. ATP + dCDP <=> ADP + dCTP (R02326, EC 2.7.4.6). Catalysed by nucleoside-diphosphate kinase: Sput200_1868.
Step 7: New starting compound: UDP <=> dUDP. dUDP + Thioredoxin disulfide + H2O <=> Thioredoxin + UDP (R02018, EC 1.17.4.1). Catalysed by ribonucleoside-diphosphate reductase alpha chain: Sput200_1937; ribonucleoside-diphosphate reductase beta chain: Sput200_1936.
Step 8: dUDP <=> dUTP. ATP + dUDP <=> ADP + dUTP (R02331, EC 2.7.4.6). Catalysed by nucleoside-diphosphate kinase: Sput200_1868.

[Gluconeogenesis, oxaloacetate => fructose-6P (module M00003, complete in this genome)]
Step 1: Oxaloacetate <=> Phosphoenolpyruvate. ATP + Oxaloacetate <=> ADP + Phosphoenolpyruvate + CO2 (R00341, EC 4.1.1.49). Catalysed by phosphoenolpyruvate carboxykinase (ATP): Sput200_0387.
Step 2: Phosphoenolpyruvate <=> 2-Phospho-D-glycerate. 2-Phospho-D-glycerate <=> Phosphoenolpyruvate + H2O (R00658, EC 4.2.1.11). Catalysed by enolase 1/2/3: Sput200_2895.
Step 3: 2-Phospho-D-glycerate <=> 3-Phospho-D-glycerate (R01518, EC 5.4.2.12). Catalysed by 2,3-bisphosphoglycerate-independent phosphoglycerate mutase: Sput200_4222.
Step 4: 3-Phospho-D-glycerate <=> 3-Phospho-D-glyceroyl phosphate. ATP + 3-Phospho-D-glycerate <=> ADP + 3-Phospho-D-glyceroyl phosphate (R01512, EC 2.7.2.3). Catalysed by phosphoglycerate kinase: Sput200_0870.
Step 5: 3-Phospho-D-glyceroyl phosphate <=> D-Glyceraldehyde 3-phosphate. D-Glyceraldehyde 3-phosphate + Orthophosphate + NAD+ <=> 3-Phospho-D-glyceroyl phosphate + NADH + H+ (R01061, EC 1.2.1.12). Catalysed by glyceraldehyde 3-phosphate dehydrogenase (phosphorylating): Sput200_2100, Sput200_2102.
Step 6: D-Glyceraldehyde 3-phosphate <=> Glycerone phosphate (R01015, EC 5.3.1.1). Catalysed by triosephosphate isomerase (TIM): Sput200_2981.
Step 7: Glycerone phosphate + D-Glyceraldehyde 3-phosphate <=> D-Fructose 1,6-bisphosphate. D-Fructose 1,6-bisphosphate <=> Glycerone phosphate + D-Glyceraldehyde 3-phosphate (R01068, EC 4.1.2.13). Catalysed by fructose-bisphosphate aldolase, class II: Sput200_0871.
Step 8: D-Fructose 1,6-bisphosphate <=> D-Fructose 6-phosphate. D-Fructose 1,6-bisphosphate + H2O <=> D-Fructose 6-phosphate + Orthophosphate (R00762, EC 3.1.3.11). Catalysed by fructose-1,6-bisphosphatase I: Sput200_0608.

[Ubiquinone biosynthesis, O2-independent, prokaryotes, chorismate (+ polyprenyl-PP) => ubiquinol (module M00989, complete in this genome)]
Step 1: Chorismate <=> 4-Hydroxybenzoate. Reaction R01302 (Sput200_4125), as in step 1 of module M00117.
Step 2: 4-Hydroxybenzoate + all-trans-Polyprenyl diphosphate <=> 4-Hydroxy-3-polyprenylbenzoate. Reaction R05000 (Sput200_3501), as in step 2 of module M00117.
Step 3: 4-Hydroxy-3-polyprenylbenzoate <=> 2-Polyprenylphenol. Reaction R04985 (Sput200_3478, Sput200_0819), as in step 3 of module M00117.
Step 4: 2-Polyprenylphenol <=> 2-Polyprenyl-6-hydroxyphenol. 2-Polyprenylphenol + Prephenate + Acceptor <=> 2-Polyprenyl-6-hydroxyphenol + Phenylpyruvate + CO2 + Reduced acceptor (R13439, EC 1.97.1.15). Catalysed by 2-(all-trans-polyprenyl)phenol 6-hydroxylase (prephenate) UbiU: Sput200_2943; 2-(all-trans-polyprenyl)phenol 6-hydroxylase (prephenate) UbiV: Sput200_2944.
Step 5: 2-Polyprenyl-6-hydroxyphenol <=> 2-Polyprenyl-6-methoxyphenol. Reaction R08769 (Sput200_1939), as in step 5 of module M00117.
Step 6: 2-Polyprenyl-6-methoxyphenol <=> 2-Methoxy-6-all-trans-polyprenyl-1,4-benzoquinol. 2-Polyprenyl-6-methoxyphenol + Prephenate + Acceptor <=> 2-Methoxy-6-all-trans-polyprenyl-1,4-benzoquinol + Phenylpyruvate + CO2 + Reduced acceptor (R13440, EC 1.97.1.15). Catalysed by 2-(all-trans-polyprenyl)phenol 6-hydroxylase (prephenate) UbiU: Sput200_2943; 2-(all-trans-polyprenyl)phenol 6-hydroxylase (prephenate) UbiV: Sput200_2944.
Step 7: 2-Methoxy-6-all-trans-polyprenyl-1,4-benzoquinol <=> 5-Methoxy-2-methyl-3-(all-trans-polyprenyl)benzene-1,4-diol. Reaction R09737 (Sput200_0430), as in step 7 of module M00117.
Step 8: 5-Methoxy-2-methyl-3-(all-trans-polyprenyl)benzene-1,4-diol <=> 3-Demethylubiquinol. 5-Methoxy-2-methyl-3-(all-trans-polyprenyl)benzene-1,4-diol + Prephenate + Acceptor <=> 3-Demethylubiquinol + Phenylpyruvate + CO2 + Reduced acceptor (R13441, EC 1.97.1.15). Catalysed by 2-(all-trans-polyprenyl)phenol 6-hydroxylase (prephenate) UbiU: Sput200_2943; 2-(all-trans-polyprenyl)phenol 6-hydroxylase (prephenate) UbiV: Sput200_2944.
Step 9: 3-Demethylubiquinol <=> Ubiquinol. Reaction R12657 (Sput200_1939), as in step 9 of module M00117.

[Methylcitrate cycle (module M00982, complete in this genome)]
Step 1: Oxaloacetate + Propanoyl-CoA <=> 2-Methylcitrate. 2-Methylcitrate + CoA <=> Propanoyl-CoA + Oxaloacetate + H2O (R00931, EC 2.3.3.5). Catalysed by 2-methylcitrate synthase: Sput200_3657.
Step 2: 2-Methylcitrate <=> 2-Methyl-trans-aconitate. 2-Methylcitrate <=> 2-Methyl-trans-aconitate + H2O (R11263, EC 4.2.1.117). Catalysed by 2-methylcitrate dehydratase (2-methyl-trans-aconitate forming): Sput200_3658.
Step 3: 2-Methyl-trans-aconitate <=> (Z)-But-2-ene-1,2,3-tricarboxylate (R11264, EC 5.3.3.-). Catalysed by 2-methylaconitate isomerase: Sput200_3659.
Step 4: (Z)-But-2-ene-1,2,3-tricarboxylate <=> (2S,3R)-3-Hydroxybutane-1,2,3-tricarboxylate. (2S,3R)-3-Hydroxybutane-1,2,3-tricarboxylate <=> (Z)-But-2-ene-1,2,3-tricarboxylate + H2O (R04425, EC 4.2.1.99). Catalysed by aconitate hydratase 2 / 2-methylisocitrate dehydratase: Sput200_3547.
Step 5: (2S,3R)-3-Hydroxybutane-1,2,3-tricarboxylate <=> Succinate. (2S,3R)-3-Hydroxybutane-1,2,3-tricarboxylate <=> Pyruvate + Succinate (R00409, EC 4.1.3.30). Catalysed by isocitrate/methylisocitrate lyase: Sput200_1247; methylisocitrate lyase: Sput200_3656.
Step 6: Succinate <=> Fumarate. Reaction R02164 (Sput200_3577, Sput200_2296, Sput200_2295, Sput200_2298, Sput200_2297, Sput200_0212, Sput200_0211, Sput200_0210, Sput200_0209, Sput200_3576, Sput200_3578, Sput200_3579), as in step 8 of module M00009.
Step 7: Fumarate <=> (S)-Malate. Reaction R01082 (Sput200_0206, Sput200_2186, Sput200_0525), as in step 9 of module M00009.
Step 8: (S)-Malate <=> Oxaloacetate. Reaction R00342 (Sput200_3353), as in step 10 of module M00009.

[Shikimate pathway, phosphoenolpyruvate + erythrose-4P => chorismate (module M00022, complete in this genome)]
Step 1: Phosphoenolpyruvate + D-Erythrose 4-phosphate <=> 2-Dehydro-3-deoxy-D-arabino-heptonate 7-phosphate. Phosphoenolpyruvate + D-Erythrose 4-phosphate + H2O <=> 2-Dehydro-3-deoxy-D-arabino-heptonate 7-phosphate + Orthophosphate (R01826, EC 2.5.1.54). Catalysed by 3-deoxy-7-phosphoheptulonate synthase: Sput200_1177, Sput200_2268, Sput200_3372.
Step 2: 2-Dehydro-3-deoxy-D-arabino-heptonate 7-phosphate <=> 3-Dehydroquinate. 2-Dehydro-3-deoxy-D-arabino-heptonate 7-phosphate <=> 3-Dehydroquinate + Orthophosphate (R03083, EC 4.2.3.4). Catalysed by 3-dehydroquinate synthase: Sput200_4017.
Step 3: 3-Dehydroquinate <=> 3-Dehydroshikimate. 3-Dehydroquinate <=> 3-Dehydroshikimate + H2O (R03084, EC 4.2.1.10). Catalysed by 3-dehydroquinate dehydratase II: Sput200_3475.
Step 4: 3-Dehydroshikimate <=> Shikimate. Shikimate + NADP+ <=> 3-Dehydroshikimate + NADPH + H+ (R02413, EC 1.1.1.25). Catalysed by shikimate dehydrogenase: Sput200_0032.
Step 5: Shikimate <=> Shikimate 3-phosphate. ATP + Shikimate <=> ADP + Shikimate 3-phosphate (R02412, EC 2.7.1.71). Catalysed by shikimate kinase: Sput200_4018.
Step 6: Shikimate 3-phosphate <=> 5-O-(1-Carboxyvinyl)-3-phosphoshikimate. Phosphoenolpyruvate + Shikimate 3-phosphate <=> Orthophosphate + 5-O-(1-Carboxyvinyl)-3-phosphoshikimate (R03460, EC 2.5.1.19). Catalysed by 3-phosphoshikimate 1-carboxyvinyltransferase: Sput200_1966.
Step 7: 5-O-(1-Carboxyvinyl)-3-phosphoshikimate <=> Chorismate. 5-O-(1-Carboxyvinyl)-3-phosphoshikimate <=> Chorismate + Orthophosphate (R01714, EC 4.2.3.5). Catalysed by chorismate synthase: Sput200_2474.

[Pyridoxal phosphate biosynthesis, erythrose-4P => pyridoxal-P (module M00124, complete in this genome)]
Step 1: D-Erythrose 4-phosphate <=> 4-Phospho-D-erythronate. D-Erythrose 4-phosphate + NAD+ + H2O <=> 4-Phospho-D-erythronate + NADH + H+ (R01825, EC 1.2.1.72). Catalysed by D-erythrose 4-phosphate dehydrogenase: Sput200_0869.
Step 2: 4-Phospho-D-erythronate <=> 2-Oxo-3-hydroxy-4-phosphobutanoate. 4-Phospho-D-erythronate + NAD+ <=> 2-Oxo-3-hydroxy-4-phosphobutanoate + NADH + H+ (R04210, EC 1.1.1.290). Catalysed by erythronate-4-phosphate dehydrogenase: Sput200_2467.
Step 3: 2-Oxo-3-hydroxy-4-phosphobutanoate <=> O-Phospho-4-hydroxy-L-threonine. O-Phospho-4-hydroxy-L-threonine + 2-Oxoglutarate <=> 2-Oxo-3-hydroxy-4-phosphobutanoate + L-Glutamate (R05085, EC 2.6.1.52). Catalysed by phosphoserine aminotransferase: Sput200_1941.
Step 4: O-Phospho-4-hydroxy-L-threonine <=> 2-Amino-3-oxo-4-phosphonooxybutyrate. O-Phospho-4-hydroxy-L-threonine + NAD+ <=> 2-Amino-3-oxo-4-phosphonooxybutyrate + NADH + H+ (R05681, EC 1.1.1.262). Catalysed by 4-hydroxythreonine-4-phosphate dehydrogenase: Sput200_0989.
Step 5: 2-Amino-3-oxo-4-phosphonooxybutyrate <=> 3-Amino-2-oxopropyl phosphate. 2-Amino-3-oxo-4-phosphonooxybutyrate <=> 3-Amino-2-oxopropyl phosphate + CO2 (R07406, EC 1.1.1.262). Catalysed by 4-hydroxythreonine-4-phosphate dehydrogenase: Sput200_0989.
Step 6: 3-Amino-2-oxopropyl phosphate <=> Pyridoxine phosphate. 3-Amino-2-oxopropyl phosphate + 1-Deoxy-D-xylulose 5-phosphate <=> Pyridoxine phosphate + Orthophosphate + 2 H2O (R05838, EC 2.6.99.2). Catalysed by pyridoxine 5-phosphate synthase: Sput200_1167.
Step 7: Pyridoxine phosphate <=> Pyridoxal phosphate. Pyridoxine phosphate + Oxygen <=> Hydrogen peroxide + Pyridoxal phosphate (R00278, EC 1.4.3.5). Catalysed by pyridoxamine 5'-phosphate oxidase: Sput200_1668.

[UDP-MurNAc biosynthesis, Fru-6P => UDP-MurNAc (module M00995, complete in this genome)]
Step 1: D-Fructose 6-phosphate <=> D-Glucosamine 6-phosphate. L-Glutamine + D-Fructose 6-phosphate <=> L-Glutamate + D-Glucosamine 6-phosphate (R00768, EC 2.6.1.16). Catalysed by glutamine---fructose-6-phosphate transaminase (isomerizing): Sput200_1077, Sput200_4280.
Step 2: D-Glucosamine 6-phosphate <=> alpha-D-Glucosamine 1-phosphate. alpha-D-Glucosamine 1-phosphate <=> D-Glucosamine 6-phosphate (R02060, EC 5.4.2.10). Catalysed by phosphoglucosamine mutase: Sput200_2683, Sput200_2982.
Step 3: alpha-D-Glucosamine 1-phosphate <=> N-Acetyl-alpha-D-glucosamine 1-phosphate. Acetyl-CoA + alpha-D-Glucosamine 1-phosphate <=> CoA + N-Acetyl-alpha-D-glucosamine 1-phosphate (R05332, EC 2.3.1.157). Catalysed by bifunctional UDP-N-acetylglucosamine pyrophosphorylase / glucosamine-1-phosphate N-acetyltransferase: Sput200_4283.
Step 4: N-Acetyl-alpha-D-glucosamine 1-phosphate <=> UDP-N-acetyl-alpha-D-glucosamine. UTP + N-Acetyl-alpha-D-glucosamine 1-phosphate <=> Diphosphate + UDP-N-acetyl-alpha-D-glucosamine (R00416, EC 2.7.7.23). Catalysed by bifunctional UDP-N-acetylglucosamine pyrophosphorylase / glucosamine-1-phosphate N-acetyltransferase: Sput200_4283.
Step 5: UDP-N-acetyl-alpha-D-glucosamine <=> UDP-N-acetyl-3-(1-carboxyvinyl)-D-glucosamine. Phosphoenolpyruvate + UDP-N-acetyl-alpha-D-glucosamine <=> UDP-N-acetyl-3-(1-carboxyvinyl)-D-glucosamine + Orthophosphate (R00660, EC 2.5.1.7). Catalysed by UDP-N-acetylglucosamine 1-carboxyvinyltransferase: Sput200_0657, Sput200_2700.
Step 6: UDP-N-acetyl-3-(1-carboxyvinyl)-D-glucosamine <=> UDP-N-acetylmuramate. UDP-N-acetylmuramate + NAD+ <=> UDP-N-acetyl-3-(1-carboxyvinyl)-D-glucosamine + NADH + H+ (R03191, EC 1.3.1.98). Catalysed by UDP-N-acetylmuramate dehydrogenase: Sput200_0148, Sput200_2701. Alternatively: UDP-N-acetylmuramate + NADP+ <=> UDP-N-acetyl-3-(1-carboxyvinyl)-D-glucosamine + NADPH + H+ (R03192, EC 1.3.1.98). Catalysed by UDP-N-acetylmuramate dehydrogenase: Sput200_0148, Sput200_2701.

[Tryptophan biosynthesis, chorismate => tryptophan (module M00023, complete in this genome)]
Step 1: Chorismate <=> Anthranilate. Chorismate + Ammonia <=> Anthranilate + Pyruvate + H2O (R00985, EC 4.1.3.27). Catalysed by anthranilate synthase component I: Sput200_2431; anthranilate synthase component II: Sput200_2432. Alternatively: Chorismate + L-Glutamine <=> Anthranilate + Pyruvate + L-Glutamate (R00986, EC 4.1.3.27). Catalysed by anthranilate synthase component I: Sput200_2431; anthranilate synthase component II: Sput200_2432.
Step 2: Anthranilate <=> N-(5-Phospho-D-ribosyl)anthranilate. N-(5-Phospho-D-ribosyl)anthranilate + Diphosphate <=> Anthranilate + 5-Phospho-alpha-D-ribose 1-diphosphate (R01073, EC 2.4.2.18). Catalysed by anthranilate phosphoribosyltransferase: Sput200_2433.
Step 3: N-(5-Phospho-D-ribosyl)anthranilate <=> 1-(2-Carboxyphenylamino)-1-deoxy-D-ribulose 5-phosphate (R03509, EC 5.3.1.24). Catalysed by indole-3-glycerol phosphate synthase / phosphoribosylanthranilate isomerase: Sput200_2434.
Step 4: 1-(2-Carboxyphenylamino)-1-deoxy-D-ribulose 5-phosphate <=> Indoleglycerol phosphate. 1-(2-Carboxyphenylamino)-1-deoxy-D-ribulose 5-phosphate <=> Indoleglycerol phosphate + CO2 + H2O (R03508, EC 4.1.1.48). Catalysed by indole-3-glycerol phosphate synthase / phosphoribosylanthranilate isomerase: Sput200_2434.
Step 5: Indoleglycerol phosphate <=> L-Tryptophan. L-Serine + Indoleglycerol phosphate <=> L-Tryptophan + D-Glyceraldehyde 3-phosphate + H2O (R02722, EC 4.2.1.20). Catalysed by tryptophan synthase alpha chain: Sput200_2436; tryptophan synthase beta chain: Sput200_2435.

[Glyoxylate cycle (module M00012, complete in this genome)]
Step 1: Acetyl-CoA + Oxaloacetate <=> Citrate. Reaction R00351 (Sput200_2299, Sput200_3657), as in step 1 of module M00009.
Step 2: Citrate <=> cis-Aconitate. Reaction R01325 (Sput200_3547), as in step 2 of module M00009.
Step 3: cis-Aconitate <=> Isocitrate. Reaction R01900 (Sput200_3547), as in step 2 of module M00009.
Step 4: Isocitrate <=> Glyoxylate. Isocitrate <=> Succinate + Glyoxylate (R00479, EC 4.1.3.1). Catalysed by isocitrate/methylisocitrate lyase: Sput200_1247.
Step 5: Acetyl-CoA + Glyoxylate <=> (S)-Malate. (S)-Malate + CoA <=> Acetyl-CoA + H2O + Glyoxylate (R00472, EC 2.3.3.9). Catalysed by malate synthase: Sput200_1246.
Step 6: (S)-Malate <=> Oxaloacetate. Reaction R00342 (Sput200_3353), as in step 10 of module M00009.

[Pyrimidine deoxyribonucleotide biosynthesis, UDP => dTTP (module M00938, complete in this genome)]
Step 1: UDP <=> dUDP. Reaction R02018 (Sput200_1937, Sput200_1936), as in step 7 of module M00053.
Step 2: dUDP <=> dUTP. Reaction R02331 (Sput200_1868), as in step 8 of module M00053.
Step 3: dUTP <=> dUMP. dUTP + H2O <=> dUMP + Diphosphate (R02100, EC 3.6.1.23). Catalysed by dUTP diphosphatase: Sput200_0328.
Step 4: dUMP <=> dTMP. dUMP + 5,10-Methylenetetrahydrofolate <=> Dihydrofolate + dTMP (R02101, EC 2.1.1.45). Catalysed by thymidylate synthase: Sput200_1151.
Step 5: dTMP <=> dTDP. ATP + dTMP <=> ADP + dTDP (R02094, EC 2.7.4.9). Catalysed by dTMP kinase: Sput200_2237.
Step 6: dTDP <=> dTTP. ATP + dTDP <=> ADP + dTTP (R02093, EC 2.7.4.6). Catalysed by nucleoside-diphosphate kinase: Sput200_1868.

[Guanine ribonucleotide biosynthesis, IMP => GDP,GTP (module M00050, complete in this genome)]
Step 1: IMP <=> Xanthosine 5'-phosphate. IMP + NAD+ + H2O <=> Xanthosine 5'-phosphate + NADH + H+ (R01130, EC 1.1.1.205). Catalysed by IMP dehydrogenase: Sput200_2787.
Step 2: Xanthosine 5'-phosphate <=> GMP. ATP + Xanthosine 5'-phosphate + Ammonia <=> AMP + Diphosphate + GMP (R01230, EC 6.3.5.2). Catalysed by GMP synthase (glutamine-hydrolysing): Sput200_2786, Sput200_3128. Alternatively: ATP + Xanthosine 5'-phosphate + L-Glutamine + H2O <=> AMP + Diphosphate + GMP + L-Glutamate (R01231, EC 6.3.5.2). Catalysed by GMP synthase (glutamine-hydrolysing): Sput200_2786, Sput200_3128.
Step 3: GMP <=> GDP. ATP + GMP <=> ADP + GDP (R00332, EC 2.7.4.8). Catalysed by guanylate kinase: Sput200_3642.
Step 4: GDP <=> GTP. ATP + GDP <=> ADP + GTP (R00330, EC 2.7.4.6). Catalysed by nucleoside-diphosphate kinase: Sput200_1868.

[Pyrimidine ribonucleotide biosynthesis, UMP => UDP/UTP,CDP/CTP (module M00052, complete in this genome)]
Step 1: UMP <=> UDP. ATP + UMP <=> ADP + UDP (R00158, EC 2.7.4.22). Catalysed by uridylate kinase: Sput200_1360.
Step 2: UDP <=> UTP. ATP + UDP <=> ADP + UTP (R00156, EC 2.7.4.6). Catalysed by nucleoside-diphosphate kinase: Sput200_1868.
Step 3: UTP <=> CTP. ATP + UTP + Ammonia <=> ADP + Orthophosphate + CTP (R00571, EC 6.3.4.2). Catalysed by CTP synthase: Sput200_2896. Alternatively: ATP + UTP + L-Glutamine + H2O <=> ADP + Orthophosphate + CTP + L-Glutamate (R00573, EC 6.3.4.2). Catalysed by CTP synthase: Sput200_2896.
Step 4: CTP <=> CDP. ATP + CDP <=> ADP + CTP (R00570, EC 2.7.4.6). Catalysed by nucleoside-diphosphate kinase: Sput200_1868.

[Tyrosine degradation, tyrosine => homogentisate (module M00044, complete in this genome)]
Step 1: L-Tyrosine <=> 3-(4-Hydroxyphenyl)pyruvate. L-Tyrosine + 2-Oxoglutarate <=> 3-(4-Hydroxyphenyl)pyruvate + L-Glutamate (R00734, EC 2.6.1.1, 2.6.1.57, 2.6.1.9). Catalysed by aspartate aminotransferase: Sput200_1965; histidinol-phosphate aminotransferase: Sput200_1830; aromatic-amino-acid transaminase: Sput200_2044.
Step 2: 3-(4-Hydroxyphenyl)pyruvate <=> Homogentisate. 3-(4-Hydroxyphenyl)pyruvate + Oxygen <=> Homogentisate + CO2 (R02521, EC 1.13.11.27). Catalysed by 4-hydroxyphenylpyruvate dioxygenase: Sput200_1689.
Step 3: Homogentisate <=> 4-Maleylacetoacetate. Homogentisate + Oxygen <=> 4-Maleylacetoacetate (R02519, EC 1.13.11.5). Catalysed by homogentisate 1,2-dioxygenase: Sput200_1690.
Step 4: 4-Maleylacetoacetate <=> 4-Fumarylacetoacetate (R03181, EC 5.2.1.2). Catalysed by maleylacetoacetate isomerase: Sput200_1405.
Step 5: 4-Fumarylacetoacetate <=> Acetoacetate + Fumarate. Acetoacetate + Fumarate <=> 4-Fumarylacetoacetate + H2O (R01364, EC 3.7.1.2). Catalysed by fumarylacetoacetate (FAA) hydrolase: Sput200_1404.

[NAD biosynthesis, aspartate => quinolinate => NAD (module M00115, complete in this genome)]
Step 1: L-Aspartate <=> Iminoaspartate. L-Aspartate + Oxygen <=> Iminoaspartate + Hydrogen peroxide (R00481, EC 1.4.3.16). Catalysed by L-aspartate oxidase: Sput200_1157.
Step 2: Iminoaspartate <=> Quinolinate. Quinolinate + 2 H2O + Orthophosphate <=> Iminoaspartate + Glycerone phosphate (R04292, EC 2.5.1.72). Catalysed by quinolinate synthase: Sput200_2103.
Step 3: Quinolinate <=> Nicotinate D-ribonucleotide. Nicotinate D-ribonucleotide + Diphosphate + CO2 <=> Quinolinate + 5-Phospho-alpha-D-ribose 1-diphosphate (R03348, EC 2.4.2.19). Catalysed by nicotinate-nucleotide pyrophosphorylase (carboxylating): Sput200_3559.
Step 4: Nicotinate D-ribonucleotide <=> Deamino-NAD+. ATP + Nicotinate D-ribonucleotide <=> Diphosphate + Deamino-NAD+ (R03005, EC 2.7.7.18). Catalysed by nicotinate-nucleotide adenylyltransferase: Sput200_3010.
Step 5: Deamino-NAD+ <=> NAD+. ATP + Deamino-NAD+ + Ammonia <=> AMP + Diphosphate + NAD+ (R00189, EC 6.3.1.5). Catalysed by NAD+ synthase: Sput200_2320.

[Coenzyme A biosynthesis, pantothenate => CoA (module M00120, complete in this genome)]
Step 1: Pantothenate <=> D-4'-Phosphopantothenate. ATP + Pantothenate <=> ADP + D-4'-Phosphopantothenate (R03018, EC 2.7.1.33). Catalysed by type I pantothenate kinase: Sput200_0150.
Step 2: D-4'-Phosphopantothenate <=> (R)-4'-Phosphopantothenoyl-L-cysteine. CTP + D-4'-Phosphopantothenate + L-Cysteine <=> CMP + Diphosphate + (R)-4'-Phosphopantothenoyl-L-cysteine (R04231, EC 6.3.2.5). Catalysed by phosphopantothenoylcysteine decarboxylase / phosphopantothenate---cysteine ligase: Sput200_0329.
Step 3: (R)-4'-Phosphopantothenoyl-L-cysteine <=> Pantetheine 4'-phosphate. (R)-4'-Phosphopantothenoyl-L-cysteine <=> Pantetheine 4'-phosphate + CO2 (R03269, EC 4.1.1.36). Catalysed by phosphopantothenoylcysteine decarboxylase / phosphopantothenate---cysteine ligase: Sput200_0329.
Step 4: Pantetheine 4'-phosphate <=> Dephospho-CoA. ATP + Pantetheine 4'-phosphate <=> Diphosphate + Dephospho-CoA (R03035, EC 2.7.7.3). Catalysed by pantetheine-phosphate adenylyltransferase: Sput200_0067.
Step 5: Dephospho-CoA <=> CoA. ATP + Dephospho-CoA <=> ADP + CoA (R00130, EC 2.7.1.24). Catalysed by dephospho-CoA kinase: Sput200_3564.

[Biotin biosynthesis, pimeloyl-ACP/CoA => biotin (module M00123, complete in this genome)]
Step 1: Pimeloyl-[acyl-carrier protein] <=> 8-Amino-7-oxononanoate. Pimeloyl-[acyl-carrier protein] + L-Alanine <=> 8-Amino-7-oxononanoate + Acyl-carrier protein + CO2 (R10124, EC 2.3.1.47). Catalysed by 8-amino-7-oxononanoate synthase: Sput200_2370.
Step 2: New starting compound: Pimeloyl-CoA <=> 8-Amino-7-oxononanoate. Pimeloyl-CoA + L-Alanine <=> 8-Amino-7-oxononanoate + CoA + CO2 (R03210, EC 2.3.1.47). Catalysed by 8-amino-7-oxononanoate synthase: Sput200_2370.
Step 3: 8-Amino-7-oxononanoate <=> 7,8-Diaminononanoate. S-Adenosyl-L-methionine + 8-Amino-7-oxononanoate <=> S-Adenosyl-4-methylthio-2-oxobutanoate + 7,8-Diaminononanoate (R03231, EC 2.6.1.62). Catalysed by adenosylmethionine---8-amino-7-oxononanoate aminotransferase: Sput200_2372.
Step 4: 7,8-Diaminononanoate <=> Dethiobiotin. ATP + 7,8-Diaminononanoate + CO2 <=> ADP + Orthophosphate + Dethiobiotin (R03182, EC 6.3.3.3). Catalysed by dethiobiotin synthetase: Sput200_2368.
Step 5: Dethiobiotin <=> Biotin. Dethiobiotin + Sulfur donor + 2 S-Adenosyl-L-methionine + 2 e- + 2 H+ <=> Biotin + 2 L-Methionine + 2 5'-Deoxyadenosine (R01078, EC 2.8.1.6). Catalysed by biotin synthase: Sput200_2371.

[Molybdenum cofactor biosynthesis, GTP => molybdenum cofactor (module M00880, complete in this genome)]
Step 1: GTP <=> (8S)-3',8-Cyclo-7,8-dihydroguanosine 5'-triphosphate. GTP + S-Adenosyl-L-methionine + Reduced acceptor <=> (8S)-3',8-Cyclo-7,8-dihydroguanosine 5'-triphosphate + 5'-Deoxyadenosine + L-Methionine + Acceptor (R09394, EC 4.1.99.22). Catalysed by GTP 3',8-cyclase: Sput200_0071, Sput200_0248.
Step 2: (8S)-3',8-Cyclo-7,8-dihydroguanosine 5'-triphosphate <=> Precursor Z. (8S)-3',8-Cyclo-7,8-dihydroguanosine 5'-triphosphate + H2O <=> Precursor Z + Diphosphate (R11372, EC 4.6.1.17). Catalysed by cyclic pyranopterin monophosphate synthase: Sput200_0249.
Step 3: Precursor Z <=> Molybdopterin. Precursor Z + 2 Thiocarboxy-[sulfur-carrier protein] <=> Molybdopterin + 2 Sulfur-carrier protein (R09395, EC 2.8.1.12). Catalysed by molybdopterin synthase catalytic subunit: Sput200_0251.
Step 4: Molybdopterin <=> Adenylated molybdopterin. ATP + Molybdopterin <=> Diphosphate + Adenylated molybdopterin (R09726, EC 2.7.7.75). Catalysed by molybdopterin adenylyltransferase: Sput200_4209.
Step 5: Adenylated molybdopterin <=> Molybdoenzyme molybdenum cofactor. Adenylated molybdopterin + Molybdate <=> Molybdoenzyme molybdenum cofactor + AMP + H2O (R09735, EC 2.10.1.1). Catalysed by molybdopterin molybdotransferase: Sput200_0072, Sput200_4120.

[Adenine ribonucleotide biosynthesis, IMP => ADP,ATP (module M00049, complete in this genome)]
Step 1: IMP <=> N6-(1,2-Dicarboxyethyl)-AMP. GTP + IMP + L-Aspartate <=> GDP + Orthophosphate + N6-(1,2-Dicarboxyethyl)-AMP (R01135, EC 6.3.4.4). Catalysed by adenylosuccinate synthase: Sput200_0676, Sput200_2935.
Step 2: N6-(1,2-Dicarboxyethyl)-AMP <=> AMP. N6-(1,2-Dicarboxyethyl)-AMP <=> Fumarate + AMP (R01083, EC 4.3.2.2). Catalysed by adenylosuccinate lyase: Sput200_2258.
Step 3: AMP <=> ADP. ATP + AMP <=> 2 ADP (R00127, EC 2.7.4.3). Catalysed by adenylate kinase: Sput200_2323.
Step 4: ADP <=> ATP. ATP + NDP <=> ADP + Nucleoside triphosphate (R00331, EC 2.7.4.6). Catalysed by nucleoside-diphosphate kinase: Sput200_1868.

[CMP-KDO biosynthesis, ribulose-5P => CMP-KDO (module M00063, complete in this genome)]
Step 1: D-Ribulose 5-phosphate <=> D-Arabinose 5-phosphate. D-Arabinose 5-phosphate <=> D-Ribulose 5-phosphate (R01530, EC 5.3.1.13). Catalysed by arabinose-5-phosphate isomerase: Sput200_0650.
Step 2: D-Arabinose 5-phosphate <=> 3-Deoxy-D-manno-octulosonate 8-phosphate. 3-Deoxy-D-manno-octulosonate 8-phosphate + Orthophosphate <=> Phosphoenolpyruvate + D-Arabinose 5-phosphate + H2O (R03254, EC 2.5.1.55). Catalysed by 2-dehydro-3-deoxyphosphooctonate aldolase (KDO 8-P synthase): Sput200_0800.
Step 3: 3-Deoxy-D-manno-octulosonate 8-phosphate <=> 3-Deoxy-D-manno-octulosonate. 3-Deoxy-D-manno-octulosonate 8-phosphate + H2O <=> 3-Deoxy-D-manno-octulosonate + Orthophosphate (R03350, EC 3.1.3.45). Catalysed by 3-deoxy-D-manno-octulosonate 8-phosphate phosphatase (KDO 8-P phosphatase): Sput200_0649.
Step 4: 3-Deoxy-D-manno-octulosonate <=> CMP-3-deoxy-D-manno-octulosonate. CTP + 3-Deoxy-D-manno-octulosonate <=> Diphosphate + CMP-3-deoxy-D-manno-octulosonate (R03351, EC 2.7.7.38). Catalysed by 3-deoxy-manno-octulosonate cytidylyltransferase (CMP-KDO synthetase): Sput200_1883.

[C1-unit interconversion, prokaryotes (module M00140, complete in this genome)]
Step 1: Tetrahydrofolate <=> 5,10-Methylenetetrahydrofolate. 5,10-Methylenetetrahydrofolate + Glycine + H2O <=> Tetrahydrofolate + L-Serine (R00945, EC 2.1.2.1). Catalysed by glycine hydroxymethyltransferase: Sput200_2918.
Step 2: 5,10-Methylenetetrahydrofolate <=> 5,10-Methenyltetrahydrofolate. 5,10-Methylenetetrahydrofolate + NADP+ <=> 5,10-Methenyltetrahydrofolate + NADPH (R01220, EC 1.5.1.5). Catalysed by methylenetetrahydrofolate dehydrogenase (NADP+) / methenyltetrahydrofolate cyclohydrolase: Sput200_1500.
Step 3: 5,10-Methenyltetrahydrofolate <=> 10-Formyltetrahydrofolate. 5,10-Methenyltetrahydrofolate + H2O <=> 10-Formyltetrahydrofolate + H+ (R01655, EC 3.5.4.9). Catalysed by methylenetetrahydrofolate dehydrogenase (NADP+) / methenyltetrahydrofolate cyclohydrolase: Sput200_1500.
Step 4: 10-Formyltetrahydrofolate <=> Tetrahydrofolate. Tetrahydrofolate + Formate + ATP <=> ADP + Orthophosphate + 10-Formyltetrahydrofolate (R00943, EC 6.3.4.3). Catalysed by formate--tetrahydrofolate ligase: Sput200_3441.

[Histidine degradation, histidine => N-formiminoglutamate => glutamate (module M00045, complete in this genome)]
Step 1: L-Histidine <=> Urocanate. L-Histidine <=> Urocanate + Ammonia (R01168, EC 4.3.1.3). Catalysed by histidine ammonia-lyase: Sput200_0305, Sput200_4180.
Step 2: Urocanate <=> 4-Imidazolone-5-propanoate. 4-Imidazolone-5-propanoate <=> Urocanate + H2O (R02914, EC 4.2.1.49). Catalysed by urocanate hydratase: Sput200_4181.
Step 3: 4-Imidazolone-5-propanoate <=> N-Formimino-L-glutamate. 4-Imidazolone-5-propanoate + H2O <=> N-Formimino-L-glutamate (R02288, EC 3.5.2.7). Catalysed by imidazolonepropionase: Sput200_4183.
Step 4: N-Formimino-L-glutamate <=> N-Formyl-L-glutamate. Reaction R02286. No gene is listed for this step.
